A KEGG organism pathway
Organism: Paenibacillus polymyxa M1 (Prokaryotes > Bacteria > Bacilli > Paenibacillus)
The steps and any description are KEGG's general ones. This genome's genes are matched to them by orthology.

Reaction sequence 1:
1. D-Glucose 1-phosphate => dTDP-glucose. dTTP + D-Glucose 1-phosphate <=> Diphosphate + dTDP-glucose (R02328, EC 2.7.7.24). Catalysed by glucose-1-phosphate thymidylyltransferase: rfbA1 (PPM_4042), rfbA3 (PPM_4499).
2. dTDP-glucose => dTDP-4-oxo-6-deoxy-D-glucose. dTDP-glucose <=> dTDP-4-oxo-6-deoxy-D-glucose + H2O (R06513, EC 4.2.1.46). Catalysed by dTDP-glucose 4,6-dehydratase: spsJ (PPM_4497).
3. dTDP-4-oxo-6-deoxy-D-glucose <=> dTDP-4-dehydro-beta-L-rhamnose (R06514, EC 5.1.3.13). Catalysed by dTDP-4-dehydrorhamnose 3,5-epimerase: rmlC (PPM_4498), rfbC3 (PPM_4565).
4. dTDP-4-dehydro-beta-L-rhamnose => dTDP-L-rhamnose. dTDP-L-rhamnose + NADP+ <=> dTDP-4-dehydro-beta-L-rhamnose + NADPH + H+ (R02777, EC 1.1.1.133). Catalysed by dTDP-4-dehydrorhamnose reductase: wcgU (PPM_4032), rfbD (PPM_4496).

Reaction sequence 2:
1. GDP-mannose => GDP-4-dehydro-6-deoxy-D-mannose. GDP-mannose <=> GDP-4-dehydro-6-deoxy-D-mannose + H2O (R00888, EC 4.2.1.47). Catalysed by GDPmannose 4,6-dehydratase: gmd (PPM_1115).
2. GDP-4-dehydro-6-deoxy-D-mannose => GDP-L-fucose. GDP-L-fucose + NADP+ <=> GDP-4-dehydro-6-deoxy-D-mannose + NADPH + H+ (R05692, EC 1.1.1.271). Catalysed by GDP-L-fucose synthase: wcaG (PPM_1114).

Reaction sequence 3 (genes listed for only part of it):
1. D-Glucose 1-phosphate <=> CDP-glucose. CTP + D-Glucose 1-phosphate <=> Diphosphate + CDP-glucose (R00956, EC 2.7.7.33). Catalysed by glucose-1-phosphate cytidylyltransferase: rfbF (PPM_4568).
2. CDP-glucose => CDP-4-dehydro-6-deoxy-D-glucose. CDP-glucose <=> CDP-4-dehydro-6-deoxy-D-glucose + H2O (R02426, EC 4.2.1.45). Catalysed by CDP-glucose 4,6-dehydratase: ddhB (PPM_4567).
3. CDP-4-dehydro-6-deoxy-D-glucose => CDP-4-dehydro-3,6-dideoxy-D-glucose. Reaction R03391 or R03392. No gene is listed for this step.
4. CDP-4-dehydro-3,6-dideoxy-D-glucose => CDP-abequose. Reaction R08711. No gene is listed for this step.

Further reactions:
  UDP-glucose => UDP-glucuronate. UDP-glucose + H2O + 2 NAD+ <=> UDP-glucuronate + 2 NADH + 2 H+ (R00286, EC 1.1.1.22). Catalysed by UDPglucose 6-dehydrogenase: ugdH (PPM_1104), tuaD (PPM_1122).
  UDP-N-acetyl-alpha-D-glucosamine => UDP-N-acetyl-2-amino-2-deoxy-D-glucuronate. UDP-N-acetyl-alpha-D-glucosamine + 2 NAD+ + H2O <=> UDP-N-acetyl-2-amino-2-deoxy-D-glucuronate + 2 NADH + 2 H+ (R00421, EC 1.1.1.136). Catalysed by UDP-N-acetyl-D-glucosamine dehydrogenase: wecC (PPM_3970).
  UDP-N-acetyl-alpha-D-glucosamine <=> UDP-N-acetyl-D-mannosamine (R00420, EC 5.1.3.14). Catalysed by UDP-N-acetylglucosamine 2-epimerase (non-hydrolysing): capG (PPM_4034), mnaA (PPM_4625).
  D-Mannose 1-phosphate <=> GDP-mannose. GTP + D-Mannose 1-phosphate <=> Diphosphate + GDP-mannose (R00885, EC 2.7.7.13). Catalysed by mannose-1-phosphate guanylyltransferase: manC1 (PPM_1106), manC3 (PPM_2201), manC5 (PPM_3935).
  D-Glucose 1-phosphate <=> UDP-glucose. UTP + D-Glucose 1-phosphate <=> Diphosphate + UDP-glucose (R00289, EC 2.7.7.9). Catalysed by UTP--glucose-1-phosphate uridylyltransferase: yngB (PPM_0349), gtaB1 (PPM_1093), gtaB3 (PPM_4510).
  N-Acetyl-alpha-D-glucosamine 1-phosphate => UDP-N-acetyl-alpha-D-glucosamine. UTP + N-Acetyl-alpha-D-glucosamine 1-phosphate <=> Diphosphate + UDP-N-acetyl-alpha-D-glucosamine (R00416, EC 2.7.7.23). Catalysed by bifunctional UDP-N-acetylglucosamine pyrophosphorylase / glucosamine-1-phosphate N-acetyltransferase: gcaD (PPM_0033).

Name of this pathway: O-Antigen nucleotide sugar biosynthesis - Paenibacillus polymyxa M1
KEGG pathway ppo00541
Class: Metabolism > Glycan biosynthesis and metabolism

Modules complete in this genome:
  dTDP-L-Rha biosynthesis, Glc-1P => dTDP-L-Rha (M00793)
  GDP-L-Fuc biosynthesis, GDP-Man => GDP-L-Fuc (M01016)
